Organism: Bos taurus
Category: Metabolite Pathway / Metabolic
Propagated by homology from SMP0017526

## Summary
A triglyceride (TG, triacylglycerol, TAG, or triacylglyceride) is an ester derived from glycerol and three fatty acids. Triglycerides are the main constituents of body fat in humans and other animals, as well as vegetable fat. They are also present in the blood to enable the bidirectional transference of adipose fat and blood glucose from the liver, and are a major component of human skin oils. (Wikipedia) De novo biosynthesis of triglycerides is also known as the phosphatidic acid pathway, and it is mainly associated with the liver and adipose tissue. All membrane-localized enzymes are coloured dark green in the image. First, dihydroxyacetone phosphate (or glycerone phosphate) from glycolysis is used by the cytosolic enzyme glycerol-3-phosphate dehydrogenase [NAD(+)] to synthesize sn-glycerol 3-phosphate. Second, the mitochondrial outer membrane enzyme glycerol-3-phosphate acyltransferase esterifies an acyl-group to the sn-1 position of sn-glycerol 3-phosphate to form 1-acyl-sn-glycerol 3-phosphate (lysophosphatidic acid or LPA). The next three steps are localized to the endoplasmic reticulum membrane. The enzyme 1-acyl-sn-glycerol-3-phosphate acyltransferase converts LPA into phosphatidic acid (1,2-diacyl-sn-glycerol 3-phosphate) by esterifying an acyl-group to the sn-2 position of the glycerol backbone. Next, magnesium-dependent phosphatidate phosphatase catalyzes the conversion of phosphatidic acid into diacylglycerol. Last, the enzyme diacylglycerol O-acyltransferase synthesizes triacylglycerol from diacylglycerol and a fatty acyl-CoA.

## Proteins
Glycerol-3-phosphate dehydrogenase [NAD(+)], cytoplasmic (GPD1, Q5EA88)

## Metabolites
Arachidonyl-CoA; Coenzyme A; DG(15:0/20:4(8Z,11Z,14Z,17Z)/0:0); Dihydroxyacetone phosphate; Eicosatetraenoyl-CoA; Glycerol 3-phosphate; Hydrogen Ion; LysoPA(15:0/0:0); NAD; NADH; PA(15:0/20:4(8Z,11Z,14Z,17Z)); Pentadecanoyl-CoA; Phosphate; TG(15:0/20:4(8Z,11Z,14Z,17Z)/20:4(5Z,8Z,11Z,14Z)); Water

## Reactions among these elements
1. Dihydroxyacetone phosphate + NADH => Glycerol 3-phosphate + NAD; catalyst: Glycerol-3-phosphate dehydrogenase [NAD(+)], cytoplasmic (GPD1)
2. Pentadecanoyl-CoA + Glycerol 3-phosphate => Coenzyme A + LysoPA(15:0/0:0); catalyst: Glycerol-3-phosphate acyltransferase (GNPAT), glycerol-3-phosphate acyltransferase
3. LysoPA(15:0/0:0) + Eicosatetraenoyl-CoA => Coenzyme A + PA(15:0/20:4(8Z,11Z,14Z,17Z)); catalyst: 1-Acyl-sn-glycerol-3-phosphate acyltransferase (AGPAT1)
4. PA(15:0/20:4(8Z,11Z,14Z,17Z)) + Water => DG(15:0/20:4(8Z,11Z,14Z,17Z)/0:0) + Phosphate; catalyst: Phosphatidate phosphatase
5. DG(15:0/20:4(8Z,11Z,14Z,17Z)/0:0) + Arachidonyl-CoA => TG(15:0/20:4(8Z,11Z,14Z,17Z)/20:4(5Z,8Z,11Z,14Z)) + Coenzyme A; catalyst: Diacylglycerol O-acyltransferase

## References
PMID 16305752, PMID 16276094, PMID 11860120, PMID 19393038, PMID 11827942, PMID 12077321

Pathway: De Novo Triacylglycerol Biosynthesis TG(15:0/20:4(8Z,11Z,14Z,17Z)/20:4(5Z,8Z,11Z,14Z)) (SMP0151727)